A KEGG organism pathway
Organism: Candidatus Arthromitus sp. SFB-mouse-Yit (Prokaryotes > Bacteria > Clostridia > Neoarthromitus)
Genes are placed on KEGG's reference pathway by orthology. The organism may not use every step.

Reactions:
* L-Arginine => L-Ornithine + Urea. L-Arginine + H2O <=> L-Ornithine + Urea (R00551, EC 3.5.3.1). Catalysed by arginase: rocF (MOUSESFB_1140).
* L-Glutamate <=> Ammonia. L-Glutamate + NADP+ + H2O <=> 2-Oxoglutarate + Ammonia + NADPH + H+ (R00248, EC 1.4.1.4). Catalysed by glutamate dehydrogenase (NADP+): gdhA (MOUSESFB_1142).
* 2-Oxoglutarate => L-Glutamate. L-Aspartate + 2-Oxoglutarate <=> Oxaloacetate + L-Glutamate (R00355, EC 2.6.1.1). Catalysed by aspartate aminotransferase: aspB (MOUSESFB_0721).

Name of this pathway: Arginine biosynthesis - Candidatus Arthromitus sp. SFB-mouse-Yit
KEGG pathway asm00220
Class: Metabolism > Amino acid metabolism
